One subsystem of SRR9220207.asm1 (Gibbons-Lab/2021_microbiome_course_data), a genome-scale metabolic model of an organism or community that the file does not name: 22 reactions and 28 genes.
The model file names no subsystems; reactions are grouped by the subsystem or pathway that their identifiers have in BiGG, VMH, KEGG or MetaCyc, so a group may be only a fragment of its pathway.

reaction | equation | compartment | EC | gene rule | PMID
AADb | Acetate + ATP ⇌ Acetyl-adenylate + Diphosphate | cytosol | - | k141_110_5 | -
AADa | Acetyl-adenylate + CoA ⇌ Acetyl-CoA + AMP | cytosol | - | k141_110_5 | -
Acetaldehyde dehydrogenase (acetylating) | Acetaldehyde + CoA + NAD+ ⇌ Acetyl-CoA + H+ + NADH | cytosol | 1.2.1.10 | k141_125_11 | -
Phosphotransacetylase | Acetyl-CoA + Phosphate ⇌ Acetyl phosphate + CoA | cytosol | 2.3.1.8 | k141_104_7 | -
Acetate kinase | Acetate + ATP ⇌ Acetyl phosphate + ADP | cytosol | 2.7.2.1, 2.7.2.15 | k141_118_25 | -
2-alpha-Hydroxyethylthiamine diphosphate lipoamide | Hydroxy ethyl Thiamin diphosphate + Lipoamide ⇌ S-Acetyldihydrolipoamide + Thiamine diphosphate | cytosol | - | k141_140_55 or (k141_140_55 and k141_140_56) | -
Acetyl-CoA synthetase | Acetate + ATP + CoA → Acetyl-CoA + AMP + Diphosphate | cytosol | 6.2.1.1 | k141_110_5 | -
Aldose reductase (acetol) | Acetol cytosol + H+ + NADPH → (S)-Propane-1,2-diol + NADP+ | cytosol | - | k141_125_11 or k141_158_117 or k141_2_25 | -
L LACD | 2 Ferricytochrome c C42H52FeN8O6S2 + L-Lactate → 2 Ferrocytochrome c C42H53FeN8O6S2 + Pyruvate | cytosol | - | k141_101_41 | -
D3AIBT | D-3-Amino-isobutanoate + Pyruvate ⇌ 2-Methyl-3-oxopropanoate + L-Alanine | cytosol | - | - | -
D-lactate dehydrogenase | D-Lactate + NAD+ ⇌ H+ + NADH + Pyruvate | cytosol | 1.1.1.28 | k141_67_1 | -
Pyruvate formate lyase | CoA + Pyruvate → Acetyl-CoA + Formate | cytosol | 2.3.1.54 | k141_158_36 or k141_158_37 or (k141_158_36 and k141_158_37) | -
Pyruvate flavodoxin oxidoreductase | CoA + Flavodoxin (oxidized) - obsolete + H+ + Pyruvate → Acetyl-CoA + CO2 + Flavodoxin (reduced) - obsolete | cytosol | 1.2.7.-, 1.2.7.1 | k141_13_27 | -
Pyruvate oxidase | H+ + O2 + Phosphate + Pyruvate → Acetyl phosphate + CO2 + Hydrogen peroxide | cytosol | - | k141_100_5 | -
Lactate racemase | L-Lactate ⇌ D-Lactate | cytosol | 5.1.2.1 | k141_124_13 | -
Sodium transport out via ABC system | ATP [cytosol] + H2O [cytosol] + Sodium [cytosol] → ADP [cytosol] + H+ [cytosol] + Sodium [extracellular space] + Phosphate [cytosol] | several | 3.6.3.15, 3.6.3.7 | k141_165_11 or (k141_91_34 and k141_91_35 and k141_91_36 and k141_91_37 and k141_91_40) | -
Oxaloacetate decarboxylase | H+ + Oxaloacetate → CO2 + Pyruvate | cytosol | 1.1.1.38, 1.1.1.40, 4.1.1.3 | k141_2_26 and k141_2_33 | -
Oxaloacetate decarboxylase sodium pump | H+ [cytosol] + 2 Sodium [cytosol] + Oxaloacetate [cytosol] → CO2 [cytosol] + 2 Sodium [periplasm] + Pyruvate [cytosol] | several | - | k141_2_26 and k141_2_33 | -
Alcohol dehydrogenase  reverse rxn  acetaldehyde   ethanol | Acetaldehyde + H+ + NADH ⇌ Ethanol + NAD+ | cytosol | 1.1.1.1, 1.1.1.71 | k141_104_24 or k141_45_18 or k141_95_4 | -
Alcohol dehydrogenase (ethanol) | Ethanol + NAD+ ⇌ Acetaldehyde + H+ + NADH | cytosol | 1.1.1.1, 1.1.1.71 | k141_125_11 | -
MLG | Reduced glutathione + H+ + Methylglyoxal → S-lactoyl-glutathione | cytosol | - | k141_91_32 | -
SLGH | H2O + S-lactoyl-glutathione → Reduced glutathione + 2 H+ + D-Lactate | cytosol | - | k141_140_24 | -

Genes: k141_110_5, k141_125_11, k141_118_25, k141_140_55, k141_140_56, k141_104_24, k141_45_18, k141_95_4, k141_158_117, k141_2_25, k141_67_1, k141_101_41, k141_124_13, k141_91_32, k141_165_11, k141_91_34, k141_91_35, k141_91_36, k141_91_37, k141_91_40, k141_2_26, k141_2_33, k141_158_36, k141_158_37, k141_13_27, k141_104_7, k141_100_5, k141_140_24

Subsystem: Pyruvate metabolism